Riboflavin metabolism in Streptococcus sp. 'group B'
Subsystem of 1319.3 (emmamglass/Bacterial_Pathogens_GENRE_Database), a genome-scale metabolic model of Streptococcus sp. 'group B'. It holds 10 reactions and 18 genes.
The model file names no subsystems; reactions are grouped by the subsystem or pathway that their identifiers have in BiGG, VMH, KEGG or MetaCyc, so a group may be only a fragment of its pathway.
Gene identifiers with a prefix, such as bso:BSNT_06749, appear to be sequence matches in KEGG and can belong to other species.

1. 5-amino-6-(5-phosphoribitylamino)uracil phosphatase, EC 3.1.3.-, 3.1.3.104
   5-Amino-6--5-phosphoribitylaminouracil + H2O => 4--1-D-Ribitylamino-5-aminouracil + Phosphate  (cytosol)
   Genes: bso:BSNT_06749 or bmet:BMMGA3_09445 or sagl:GBS222_0118 or vig:BKP57_17365 or eas:Entas_1330 or bae:BATR1942_15815 or grc:GI584_04665 or plen:EIM92_08715 or pao:Pat9b_1043 or bhk:B4U37_06930

2. 5-amino-6-(D-ribitylamino)uracil butanedionetransferase, EC 2.5.1.78
   3-4-dihydroxy-2-butanone4-phosphate + 4--1-D-Ribitylamino-5-aminouracil => 6-7-Dimethyl-8--1-D-ribityllumazine + 2 H2O + Phosphate + H+  (cytosol)
   Genes: sag:SAG0749

3. 6,7-Dimethyl-8-(1-D-ribityl)lumazine:6,7-dimethyl-8-(1-D-ribityl), EC 2.5.1.9
   H+ + 2 6-7-Dimethyl-8--1-D-ribityllumazine => Riboflavin + 4--1-D-Ribitylamino-5-aminouracil  (cytosol)
   Genes: sagt:GBSCOH1_0674

4. ATP:riboflavin 5'-phosphotransferase, EC 2.7.1.26
   ATP + Riboflavin <=> ADP + FMN  (cytosol)
   Genes: sbr:SY1_23010 or clo:HMPREF0868_0253 or sag:SAG0997

5. Fmn Hydrolase, EC 3.1.3.-, 3.1.3.102, 3.1.3.2
   H2O + FMN => Phosphate + H+ + Riboflavin  (cytosol)
   Genes: eas:Entas_1330 or sag:SAG0635 or pao:Pat9b_1043

6. ATP:FMN adenylyltransferase, EC 2.7.7.2
   ATP + FMN => PPi + FAD  (cytosol)
   Genes: sbr:SY1_23010 or clo:HMPREF0868_0253 or sag:SAG0997

7. 5-Amino-6-(5-Phosphoribitylamino)Uracil:Nadp+ 1'-Oxidoreductase, EC 1.1.1.193
   NADP + 5-Amino-6--5-phosphoribitylaminouracil <=> NADPH + H+ + 5-Amino-6--5-phosphoribosylaminouracil  (cytosol)
   Genes: sagi:MSA_8880

8. 3,4-Dihydroxy-2-butanone 4-phosphate synthase, EC 4.1.99.12
   D-Ribulose5-phosphate => Formate + H+ + 3-4-dihydroxy-2-butanone4-phosphate  (cytosol)
   Genes: sagt:GBSCOH1_0675

9. GTP 7,8-8,9-dihydrolase (diphosphate-forming), EC 3.5.4.25
   3 H2O + GTP => PPi + Formate + 3 H+ + 2,5-Diamino-6-(5'-phosphoribosylamino)-4-pyrimidineone  (cytosol)
   Genes: sagt:GBSCOH1_0675

10. 2,5-Diamino-6-hydroxy-4-(5-phosphoribosylamino)-pyrimidine 2-aminohydrolase, EC 3.5.4.26
   2,5-Diamino-6-(5'-phosphoribosylamino)-4-pyrimidineone + H2O + H+ => 5-Amino-6--5-phosphoribosylaminouracil + NH3  (cytosol)
   Genes: sagi:MSA_8880